A KEGG organism pathway
Organism: Enterobacter cloacae GGT036 (Prokaryotes > Bacteria > Enterobacteria > Enterobacter)
Projected from a reference pathway through KEGG orthologs, so not all of it need apply to this organism.

[Genes]
- EC036_36360: 5-formyltetrahydrofolate cyclo-ligase [K01934; EC 6.3.3.2]
- EC036_06760: dihydrofolate reductase [K00287; EC 1.5.1.3]
- EC036_33140: serine hydroxymethyltransferase [K00600; EC 2.1.2.1]
- EC036_35700: thymidylate synthase [K00560; EC 2.1.1.45]
- EC036_09090: homocysteine methyltransferase [K00547; EC 2.1.1.10]
- EC036_02590: B12-dependent methionine synthase [K00548; EC 2.1.1.13]

The pathway described above: Folate transport and metabolism - Enterobacter cloacae GGT036
KEGG pathway eclg04981
Class: Organismal Systems > Digestive system
